Gut microbiome atlas model msp_1782: Nicotinate and nicotinamide metabolism
Organism: Prevotella melaninogenica (metagenomic species pangenome msp_1782)
17 reactions.
The model file names no subsystems; reactions are grouped by the subsystem or pathway that their identifiers have in BiGG, VMH, KEGG or MetaCyc, so a group may be only a fragment of its pathway.

reaction | equation | compartment | EC | gene rule | PMID
rxn00076: NAD+ phosphohydrolase | H2O + NAD -> AMP + Nicotinamide ribonucleotide | cytosol | 3.6.1.22, 3.6.1.9 | - | -
rxn00105: ATP:nicotinamide-nucleotide adenylyltransferase | ATP + Nicotinamide ribonucleotide <-> NAD + PPi | cytosol | 2.7.7.1, 2.7.7.18 | - | -
rxn01669: Nicotinamide-D-ribonucleotide amidohydrolase | H2O + Nicotinamide ribonucleotide -> NH3 + Nicotinate ribonucleotide | cytosol | 3.5.1.42 | - | -
rxn02155: ATP:nicotinamide-nucleotide adenylyltransferase | ATP + Nicotinate ribonucleotide <-> PPi + Deamido-NAD | cytosol | 2.7.7.1, 2.7.7.18 | - | -
rxn00190: Deamido-NAD+:L-glutamine amido-ligase (AMP-forming) | H2O + ATP + L-Glutamine + Deamido-NAD -> NAD + PPi + AMP + L-Glutamate | cytosol | 6.3.5.1 | - | -
rxn02154: Deamino-NAD+ nucleotidohydrolase | H2O + Deamido-NAD -> AMP + Nicotinate ribonucleotide | cytosol | 3.6.1.9, 3.6.1.22 | - | -
rxn02400: Nicotinate D-ribonucleotide phosphohydrolase | H2O + Nicotinate ribonucleotide -> Phosphate + H+ + Nicotinate D-ribonucleoside | cytosol | 3.1.3.5 | - | -
rxn01647: Nicotinate D-ribonucleoside:orthophosphate ribosyltransferase | Phosphate + Nicotinate D-ribonucleoside <-> Niacin + Ribose 1-phosphate | cytosol | 2.4.2.1 | - | -
rxn01646: N-Ribosylnicotinamide:orthophosphate ribosyltransferase | Phosphate + N-Ribosylnicotinamide <-> Nicotinamide + Ribose 1-phosphate | cytosol | 2.4.2.1 | - | -
rxn00938: Nicotinamide amidohydrolase | H2O + Nicotinamide -> NH3 + Niacin | cytosol | 3.5.1.19 | - | -
rxn02402: Nicotinate-nucleotide:pyrophosphate phosphoribosyltransferase | CO2 + PPi + Nicotinate ribonucleotide <-> 2 H+ + PRPP + Quinolinate | cytosol | 2.4.2.19 | - | -
rxn01670: Nicotinamide ribonucleotide phosphohydrolase | H2O + Nicotinamide ribonucleotide -> Phosphate + H+ + N-Ribosylnicotinamide | cytosol | 3.1.3.5 | - | -
rxn00077: ATP:NAD+ 2'-phosphotransferase | ATP + NAD -> NADP + ADP | cytosol | 2.7.1.23 | - | -
rxn00338: L-aspartate oxidase | O2 + L-Aspartate -> H2O2 + H+ + Iminoaspartate | cytosol | 1.4.3.16 | - | -
rxn02988: quinolinate synthase | Glycerone-phosphate + Iminoaspartate -> 2 H2O + Phosphate + H+ + Quinolinate | cytosol | 2.5.1.72 | - | -
rxn01261: nicotinate:NADP+ 6-oxidoreductase (hydroxylating) | NADPH + H+ + 6-Hydroxynicotinate -> H2O + NADP + Niacin | cytosol | 1.17.1.5 | - | -
rxn02523: Pyrazinamidase | H2O + Maleamate -> NH3 + Maleate | cytosol | 3.5.1.- | - | -